Cholesterol metabolism in Cronobacter sakazakii ATCC BAA-894
Subsystem of AGORA 1.03 Cronobacter sakazakii ATCC BAA-894, a genome-scale metabolic model of Cronobacter sakazakii ATCC BAA-894. It holds 4 reactions and 6 genes.

- Dimethylallyl diphosphate + Isopentenyl diphosphate -> Geranyl diphosphate + Diphosphate in the cytosol. Dimethylallyltranstransferase (EC 2.5.1.1), encoded by g.683.peg.2689 and g.683.peg.1085 and (g.683.peg.2556 or g.683.peg.2443) and g.683.peg.1085.
- Geranyl diphosphate + Isopentenyl diphosphate -> Farnesyl diphosphate + Diphosphate in the cytosol. Geranyltranstransferase (EC 2.5.1.10), encoded by (g.683.peg.2689 and g.683.peg.1085 and (g.683.peg.2443 or g.683.peg.2556) and g.683.peg.1085) or g.683.peg.1085.
- Farnesyl diphosphate + Isopentenyl diphosphate -> 2-trans,6-trans,10-trans-geranylgeranyl diphosphate(3-) + Diphosphate in the cytosol. Farnesyltranstransferase (EC 2.5.1.29), encoded by (g.683.peg.2556 or g.683.peg.2443) or g.683.peg.2689 or g.683.peg.2589.
- Farnesyl diphosphate + Isopentenyl diphosphate -> Diphosphate + trans,trans,cis-Geranylgeranyl diphosphate in the cytosol. Farnesyltranstransferase (Trans, Trans, Cis-Geranylgeranyl Diphosphate-Generating) (EC 2.5.1.-), encoded by g.683.peg.1395.

Genes: g.683.peg.2689, g.683.peg.1085, g.683.peg.2556, g.683.peg.2443, g.683.peg.2589, g.683.peg.1395